A KEGG organism pathway
Organism: Corynebacterium diphtheriae CDCE 8392 (Prokaryotes > Bacteria > Actinomycetota > Corynebacterium)
The steps and any description are KEGG's general ones. This genome's genes are matched to them by orthology.

Reactions
  L-Alanine <=> D-Alanine (R00401, EC 5.1.1.1). Catalysed by alanine racemase: alr (CDCE8392_0513).
  D-Alanine => D-Alanyl-D-alanine. ATP + 2 D-Alanine <=> ADP + Orthophosphate + D-Alanyl-D-alanine (R01150, EC 6.3.2.4). Catalysed by D-alanine-D-alanine ligase: ddl (CDCE8392_1033).
  D-Glutamate => UDP-N-acetylmuramoyl-L-alanyl-D-glutamate. ATP + UDP-N-acetylmuramoyl-L-alanine + D-Glutamate <=> ADP + Orthophosphate + UDP-N-acetylmuramoyl-L-alanyl-D-glutamate (R02783, EC 6.3.2.9). Catalysed by UDP-N-acetylmuramoylalanine--D-glutamate ligase: murD (CDCE8392_1507).
  L-Glutamate <=> D-Glutamate (R00260, EC 5.1.1.3). Catalysed by glutamate racemase: murI (CDCE8392_1725).
  LL-2,6-Diaminoheptanedioate <=> meso-2,6-Diaminoheptanedioate (R02735, EC 5.1.1.7). Catalysed by diaminopimelate epimerase: dapF (CDCE8392_1360).
  meso-2,6-Diaminoheptanedioate => L-Lysine. meso-2,6-Diaminoheptanedioate <=> L-Lysine + CO2 (R00451, EC 4.1.1.20). Catalysed by diaminopimelate decarboxylase: lysA (CDCE8392_0941).

The pathway described above: D-Amino acid metabolism - Corynebacterium diphtheriae CDCE 8392
KEGG pathway cdd00470
Class: Metabolism > Metabolism of other amino acids
